Propanoate metabolism in Mycolicibacterium fortuitum
Subsystem of KBase model GCF_001307545.1, a genome-scale metabolic model of Mycolicibacterium fortuitum. It holds 11 reactions and 12 genes.
The model file names no subsystems; reactions are grouped by the subsystem or pathway that their identifiers have in BiGG, VMH, KEGG or MetaCyc, so a group may be only a fragment of its pathway.

- NAD + CoA + 3-Oxo-2-methylpropanoate <-> NADH + CO2 + Propionyl-CoA in the cytosol. 2-Methyl-3-oxopropanoate:NAD+ oxidoreductase (CoA-propanoylating) (EC 1.2.1.27), encoded by XA26_RS11850 and XA26_RS07280.
- H2O + Oxaloacetate + Propionyl-CoA -> CoA + H+ + 2-Methylcitrate in the cytosol. propanoyl-CoA:oxaloacetate C-propanoyltransferase (thioester-hydrolysing, 1-carboxyethyl-forming) (EC 2.3.3.5, 4.1.3.31), encoded by XA26_RS19960.
- 2-Methylcitrate <-> H2O + cis-2-Methylaconitate in the cytosol. 2-Hydroxybutane-1,2,3-tricarboxylate hydro-lyase (EC 4.2.1.79), encoded by XA26_RS19970.
- Methylisocitrate <-> H2O + cis-2-Methylaconitate in the cytosol. (2S,3R)-3-Hydroxybutane-1,2,3-tricarboxylate hydro-lyase (EC 4.2.1.99), encoded by XA26_RS14385.
- Phosphate + Propionyl-CoA <-> CoA + Propionyl phosphate in the cytosol. propanoyl-CoA:phosphate propanoyltransferase (EC 2.3.1.-, 2.3.1.222, 2.3.1.8), encoded by XA26_RS03605.
- ATP + Propionate <-> ADP + Propionyl phosphate in the cytosol. ATP:propanoate phosphotransferase (EC 2.7.2.1, 2.7.2.15), encoded by XA26_RS03610.
- ATP + CoA + Propionate <-> ADP + Phosphate + Propionyl-CoA in the cytosol. Propanoate:CoA ligase (ADP-forming) (EC 6.2.1.13), encoded by XA26_RS26890 and XA26_RS23485 and XA26_RS05910.
- 1,2-Propanediol -> H2O + Propanal in the cytosol. Propane-1,2-diol hydro-lyase (EC 4.2.1.28), encoded by XA26_RS27830.
- Methylisocitrate <-> Pyruvate + Succinate in the cytosol. (2S,3R)-3-hydroxybutane-1,2,3-tricarboxylate pyruvate-lyase (succinate-forming) (EC 4.1.3.30), encoded by XA26_RS19965.
- PPi + Propionyladenylate -> ATP + Propionate in the cytosol. ATP:propanoate adenylyltransferase (EC 6.2.1.1, 6.2.1.17), encoded by XA26_RS26890 and XA26_RS23485 and XA26_RS05910.
- CoA + Propionyladenylate -> AMP + H+ + Propionyl-CoA in the cytosol. Propionyladenylate:CoA propionyltransferase (EC 6.2.1.1, 6.2.1.17), encoded by XA26_RS26890 and XA26_RS23485 and XA26_RS05910.

Genes: XA26_RS11850, XA26_RS07280, XA26_RS27830, XA26_RS19960, XA26_RS19965, XA26_RS03605, XA26_RS26890, XA26_RS23485, XA26_RS05910, XA26_RS19970, XA26_RS03610, XA26_RS14385